Pentose phosphate pathway in Sutterella wadsworthensis 2 1 59BFAA
Subsystem of AGORA2 Sutterella wadsworthensis 2 1 59BFAA, a genome-scale metabolic model of Sutterella wadsworthensis 2 1 59BFAA, version 2.01. It holds 11 reactions and 15 genes.

- ATP + 2-deoxy-D-ribose → 2-deoxy-D-ribose 5-phosphate(2-) + ADP + H+ in the cytosol. Deoxyribokinase (EC 2.7.1.15), encoded by HMPREF9465_RS06010 or WP_038006860.1.
- Sedoheptulose 1,7-bisphosphate ⇌ Dihydroxyacetone phosphate + D-Erythrose 4-phosphate in the cytosol. Sedoheptulose 1,7-bisphosphate D-glyceraldehyde-3-phosphate-lyase (EC 4.1.2.13), encoded by HMPREF9465_RS11725.
- D-Erythrose 4-phosphate + D-xylulose 5-phosphate(2-) ⇌ D-Fructose 6-phosphate + Glyceraldehyde 3-phosphate in the cytosol. Transketolase (EC 2.2.1.1), encoded by 742823.3.1713_42.peg.
- H+ + Thiamine diphosphate + D-xylulose 5-phosphate(2-) ⇌ alpha,beta-Dihydroxyethyl-ThDP + Glyceraldehyde 3-phosphate in the cytosol. D-xylulose-5-phosphate:thiamin diphosphate glycolaldehydetransferase, encoded by WP_005435865.1.
- alpha-D-Ribose 5-phosphate + D-xylulose 5-phosphate(2-) ⇌ Glyceraldehyde 3-phosphate + Sedoheptulose 7-phosphate in the cytosol. Transketolase (EC 2.2.1.1), encoded by 742823.3.1713_42.peg.
- ATP + D-ribose → ADP + H+ + alpha-D-Ribose 5-phosphate in the cytosol. Ribokinase (EC 2.7.1.15), encoded by WP_038006860.1 or HMPREF9465_RS06010.
- ATP + alpha-D-Ribose 5-phosphate ⇌ AMP + H+ + 5-Phospho-alpha-D-ribose 1-diphosphate in the cytosol. Phosphoribosylpyrophosphate Synthetase (EC 2.7.6.1), encoded by WP_038006427.1 or HMPREF9465_RS02910.
- alpha-D-Ribose 5-phosphate ⇌ D-ribulose 5-phosphate(2-) in the cytosol. Ribose-5-Phosphate Isomerase (EC 5.3.1.6), encoded by 742823.3.1793_39.peg.
- D-ribulose 5-phosphate(2-) ⇌ D-xylulose 5-phosphate(2-) in the cytosol. Ribulose 5-Phosphate 3-Epimerase (EC 5.1.3.1), encoded by (WP_005434365.1 or HMPREF9465_RS04130) or (HMPREF9465_RS08745 or WP_005436100.1).
- ATP + D-ribulose → ADP + H+ + D-ribulose 5-phosphate(2-) in the cytosol. D-Ribulokinase (EC 2.7.1.47), encoded by HMPREF9465_RS08860 or WP_038007369.1.
- ATP + D-xylulose → ADP + H+ + D-xylulose 5-phosphate(2-) in the cytosol. Xylulokinase (EC 2.7.1.17), encoded by HMPREF9465_RS07975.

Genes: HMPREF9465_RS06010, WP_038006860.1, HMPREF9465_RS11725, WP_038006427.1, HMPREF9465_RS02910, HMPREF9465_RS08860, WP_038007369.1, WP_005434365.1, HMPREF9465_RS04130, HMPREF9465_RS08745, WP_005436100.1, 742823.3.1793_39.peg, WP_005435865.1, 742823.3.1713_42.peg, HMPREF9465_RS07975